Glycine, serine and threonine metabolism in Ligilactobacillus salivarius
Subsystem of Lactobacillus salivarius strain KLW002 (Tjmoutinho/Lactobacillus), a genome-scale metabolic model of Ligilactobacillus salivarius. It holds 17 reactions and 20 genes.
The model file names no subsystems; reactions are grouped by the subsystem or pathway that their identifiers have in BiGG, VMH, KEGG or MetaCyc, so a group may be only a fragment of its pathway.

reaction | equation | compartment | EC | gene rule | PMID
rxn00337_c: ATP:L-aspartate 4-phosphotransferase | ATP + L-Aspartate ⇌ ADP + 4-Phospho-L-aspartate | cytosol | 2.7.2.4 | 1624__SBML_DOT\SBML_DOT__peg_._277 | -
rxn01643_c: L-Aspartate-4-semialdehyde:NADP+ oxidoreductase (phosphorylating) | NADPH + H+ + 4-Phospho-L-aspartate → NADP + Phosphate + L-Aspartate4-semialdehyde | cytosol | 1.2.1.11 | 1624__SBML_DOT\SBML_DOT__peg_._1932 or 1624__SBML_DOT\SBML_DOT__peg_._1932 | -
rxn01301_c: L-Homoserine:NAD+ oxidoreductase | NAD + L-Homoserine ⇌ NADH + H+ + L-Aspartate4-semialdehyde | cytosol | 1.1.1.3 | 1624__SBML_DOT\SBML_DOT__peg_._1357 or 1624__SBML_DOT\SBML_DOT__peg_._1357 | -
rxn01302_c: L-Homoserine:NADP+ oxidoreductase | NADP + L-Homoserine ⇌ NADPH + H+ + L-Aspartate4-semialdehyde | cytosol | 1.1.1.3 | 1624__SBML_DOT\SBML_DOT__peg_._1357 or 1624__SBML_DOT\SBML_DOT__peg_._1357 | -
rxn01102_c: ATP:(R)-glycerate 3-phosphotransferase | ATP + Glycerate ⇌ ADP + H+ + 3-Phosphoglycerate | cytosol | 2.7.1.31 | 1624__SBML_DOT\SBML_DOT__peg_._1346 or 1624__SBML_DOT\SBML_DOT__peg_._697 | -
rxn01101_c: 3-Phospho-D-glycerate:NAD+ 2-oxidoreductase | NAD + 3-Phosphoglycerate ⇌ NADH + H+ + 3-Phosphonooxypyruvate | cytosol | 1.1.1.95 | 1624__SBML_DOT\SBML_DOT__peg_._1016 or 1624__SBML_DOT\SBML_DOT__peg_._1142 | -
rxn02914_c: 3-Phosphoserine:2-oxoglutarate aminotransferase | 2-Oxoglutarate + phosphoserine ⇌ L-Glutamate + 3-Phosphonooxypyruvate | cytosol | 2.6.1.52 | 1624__SBML_DOT\SBML_DOT__peg_._1017 | -
rxn01300_c: ATP:L-homoserine O-phosphotransferase | ATP + L-Homoserine ⇌ ADP + H+ + O-Phospho-L-homoserine | cytosol | 2.7.1.39 | 1624__SBML_DOT\SBML_DOT__peg_._1358 | -
rxn01069_c: O-phospho-L-homoserine phosphate-lyase (adding water;L-threonine-forming) | H2O + O-Phospho-L-homoserine → Phosphate + L-Threonine | cytosol | 4.2.3.1, 4.2.99.2 | 1624__SBML_DOT\SBML_DOT__peg_._1355 | -
rxn00404_c: L-Arginine:glycine amidinotransferase | Glycine + L-Arginine ⇌ Ornithine + Glycocyamine | cytosol | 2.1.4.1 | 1624__SBML_DOT\SBML_DOT__peg_._1099 or 1624__SBML_DOT\SBML_DOT__peg_._387 | -
rxn12191_c: rxn12191 | NADP + Choline ⇌ NADPH + H+ + Betaine aldehyde | cytosol | 1.1.1.-, 1.1.1.1 | 1624__SBML_DOT\SBML_DOT__peg_._1108 or 1624__SBML_DOT\SBML_DOT__peg_._927 | -
rxn10770_c: choline dehydrogenase | NAD + Choline ⇌ NADH + H+ + Betaine aldehyde | cytosol | 1.1.1.1 | 1624__SBML_DOT\SBML_DOT__peg_._1108 or 1624__SBML_DOT\SBML_DOT__peg_._927 | -
rxn00742_c: L-cystathionine cysteine-lyase (deaminating; 2-oxobutanoate-forming) | H2O + Cystathionine → NH3 + L-Cysteine + 2-Oxobutyrate | cytosol | 4.4.1.1 | 1624__SBML_DOT\SBML_DOT__peg_._1255 | -
rxn05909_c: L-serine hydro-lyase (adding hydrogen sulfide, L-cysteine-forming) | L-Serine + H+ + H2S ⇌ H2O + L-Cysteine | cytosol | 4.2.1.22 | 1624__SBML_DOT\SBML_DOT__peg_._1254 | -
rxn00165_c: L-serine ammonia-lyase | L-Serine → NH3 + Pyruvate | cytosol | 4.2.1.13, 4.3.1.17, 4.3.1.19 | 1624__SBML_DOT\SBML_DOT__peg_._371 and 1624__SBML_DOT\SBML_DOT__peg_._372 | -
rxn00692_c: 5,10-Methylenetetrahydrofolate:glycine hydroxymethyltransferase | H2O + Glycine + 5-10-Methylenetetrahydrofolate ⇌ L-Serine + Tetrahydrofolate | cytosol | 2.1.2.1 | 1624__SBML_DOT\SBML_DOT__peg_._1378 | -
rxn06600_c: S-aminomethyldihydrolipoylprotein:(6S)-tetrahydrofolate aminomethyltransferase (ammonia-forming) | Tetrahydrofolate + S-Aminomethyldihydrolipoylprotein → NH3 + 5-10-Methylenetetrahydrofolate + Dihydrolipolprotein | cytosol | 2.1.2.10 | 1624__SBML_DOT\SBML_DOT__peg_._1701 | -